One subsystem of Enterobacter-Hormaechei (paromita98/RECONSTRUCTION-OF-GENOME-SCALE-METABOLIC-MODEL), a genome-scale metabolic model of Enterobacter hormaechei: 3 reactions and 4 genes.

1. Acetate:citrate-(pro-3S)-lyase(thiol-form) ligase (AMP-forming), EC 6.2.1.22
   ATP + Acetate + Citrate (pro-3S)-lyase (thiol form) -> PPi + H+ + AMP + Citrate (pro-3S)-lyase (acetyl form)  (cytosol)
   Genes: NZ_CP035385_1_3907577_3906639

2. ATP:3'-dephospho-CoA 5-triphosphoribosyltransferase, EC 2.4.2.52, 2.7.8.25
   ATP + Dephospho-CoA <-> Adenine + 2'-(5''-triphosphoribosyl)-3'-dephospho-CoA  (cytosol)
   Genes: NZ_CP035385_1_3903337_3902585

3. 1-hydroxyphenazine synthase, EC 2.8.3.10
   H+ + O2 + NADH + phenazine-1-carboxylic acid <-> H2O + CO2 + NAD + 1-hydroxyphenazine  (cytosol)
   Genes: NZ_CP035385_1_3905398_3903902 and NZ_CP035385_1_3906296_3905430

Genes: NZ_CP035385_1_3907577_3906639, NZ_CP035385_1_3903337_3902585, NZ_CP035385_1_3905398_3903902, NZ_CP035385_1_3906296_3905430

Subsystem: citrate lyase activation